formaldehyde oxidation I in Diaphorobacter nitroreducens
Subsystem of Diaphorobacter-nitroreducens (paromita98/RECONSTRUCTION-OF-GENOME-SCALE-METABOLIC-MODEL), a genome-scale metabolic model of Diaphorobacter nitroreducens. It holds 7 reactions and 2 genes.

1. D-glucose-6-phosphate aldose-ketose-isomerase (rxn00558_c0), EC 5.3.1.9
   D-glucose-6-phosphate <=> D-fructose-6-phosphate  (cytosol)
   Genes: NZ_CP016278_1_2470790_2469285

2. beta-D-Glucose 6-phosphate ketol-isomerase (rxn02380_c0), EC 5.3.1.9
   beta-D-Glucose 6-phosphate <=> D-fructose-6-phosphate  (cytosol)
   Genes: NZ_CP016278_1_2470790_2469285

3. D-glucose-6-phosphate:NADP+ 1-oxidoreductase (rxn00604_c0), EC 1.1.1.49
   NADP + D-glucose-6-phosphate <=> H+ + NADPH + 6-phospho-D-glucono-1-5-lactone  (cytosol)
   Genes: NZ_CP016278_1_2472028_2473485

4. beta-D-Glucose-6-phosphate:NADP+ 1-oxoreductase (rxn01975_c0), EC 1.1.1.49
   NADP + beta-D-Glucose 6-phosphate <=> H+ + NADPH + 6-phospho-D-glucono-1-5-lactone  (cytosol)
   Genes: NZ_CP016278_1_2472028_2473485

5. D-glucose-6-phosphate:NADP+ 1-oxidoreductase (rxn15072_c0), EC 1.1.1.49
   NADP + 6-O-phosphonato-alpha-D-glucopyranose <=> H+ + NADPH + 6-phospho-D-glucono-1-5-lactone  (cytosol)
   Genes: NZ_CP016278_1_2472028_2473485

6. alpha-D-Glucose 6-phosphate ketol-isomerase (rxn01977_c0), EC 5.3.1.9
   D-glucose-6-phosphate <=> beta-D-Glucose 6-phosphate  (cytosol)
   Genes: NZ_CP016278_1_2470790_2469285

7. alpha-D-Glucose 6-phosphate ketol-isomerase (rxn15364_c0), EC 5.3.1.9
   6-O-phosphonato-alpha-D-glucopyranose <=> 6-O-phosphonato-beta-D-fructofuranose  (cytosol)
   Genes: NZ_CP016278_1_2470790_2469285

Genes: NZ_CP016278_1_2470790_2469285, NZ_CP016278_1_2472028_2473485